# Glyoxylate and dicarboxylate metabolism - Verrucomicrobia bacterium IMCC26134
KEGG pathway vba00630
Organism: Verrucomicrobia bacterium IMCC26134 (Prokaryotes > Bacteria > Verrucomicrobiota > unclassified Verrucomicrobia)
The steps and any description are KEGG's general ones. This genome's genes are matched to them by orthology.
Class: Metabolism > Carbohydrate metabolism

## Glyoxylate cycle (module M00012, partly present)
1. Acetyl-CoA + Oxaloacetate <=> Citrate. Citrate + CoA <=> Acetyl-CoA + H2O + Oxaloacetate (R00351, EC 2.3.3.1). Catalysed by citrate synthase: gltA (IMCC26134_12960).
2. Citrate <=> cis-Aconitate. Citrate <=> cis-Aconitate + H2O (R01325, EC 4.2.1.3). Catalysed by aconitate hydratase: acnA (IMCC26134_04915).
3. cis-Aconitate <=> Isocitrate. Isocitrate <=> cis-Aconitate + H2O (R01900, EC 4.2.1.3). Catalysed by aconitate hydratase: acnA.
4. Isocitrate => Glyoxylate. Reaction R00479. No gene is listed for this step.
5. Acetyl-CoA + Glyoxylate => (S)-Malate. Reaction R00472 or R00473 then R10612. No gene is listed for this step.
6. (S)-Malate <=> Oxaloacetate. (S)-Malate + NAD+ <=> Oxaloacetate + NADH + H+ (R00342, EC 1.1.1.37). Catalysed by malate dehydrogenase: IMCC26134_13635.

## Propanoyl-CoA metabolism, propanoyl-CoA => succinyl-CoA (module M00741, partly present)
1. Propanoyl-CoA => (S)-Methylmalonyl-CoA. Reaction R01859. No gene is listed for this step.
2. (S)-Methylmalonyl-CoA => (R)-Methylmalonyl-CoA. (R)-Methylmalonyl-CoA <=> (S)-Methylmalonyl-CoA (R02765, EC 5.1.99.1). Catalysed by methylmalonyl-CoA/ethylmalonyl-CoA epimerase: IMCC26134_02925.
3. (R)-Methylmalonyl-CoA <=> Succinyl-CoA (R00833, EC 5.4.99.2). Catalysed by methylmalonyl-CoA mutase: IMCC26134_02930, IMCC26134_02935.

## Further reactions
  (2S)-Ethylmalonyl-CoA <=> (2R)-Ethylmalonyl-CoA (R09979, EC 5.1.99.1). Catalysed by methylmalonyl-CoA/ethylmalonyl-CoA epimerase: IMCC26134_02925.
  2-Phosphoglycolate => Glycolate. 2-Phosphoglycolate + H2O <=> Glycolate + Orthophosphate (R01334, EC 3.1.3.18). Catalysed by phosphoglycolate phosphatase: IMCC26134_09185.
  Glycolate + Oxygen <=> Glyoxylate + Hydrogen peroxide (R00475, EC 1.1.3.15). Catalysed by glycolate dehydrogenase FAD-linked subunit: IMCC26134_10015.
  Glyoxylate + L-Glutamate => 2-Oxoglutarate + Glycine. Glycine + 2-Oxoglutarate <=> Glyoxylate + L-Glutamate (R00372, EC 2.6.1.-). Catalysed by 2-aminoadipate transaminase: IMCC26134_00910.
  Glyoxylate => Glycine. L-Alanine + Glyoxylate <=> Pyruvate + Glycine (R00369, EC 2.6.1.-). Catalysed by 2-aminoadipate transaminase: IMCC26134_00910.
  Glycine => L-Serine. 5,10-Methylenetetrahydrofolate + Glycine + H2O <=> Tetrahydrofolate + L-Serine (R00945, EC 2.1.2.1). Catalysed by glycine hydroxymethyltransferase: IMCC26134_07060.
  Glycine => Ammonia. Glycine + Tetrahydrofolate + NAD+ <=> 5,10-Methylenetetrahydrofolate + Ammonia + CO2 + NADH + H+ (R01221, EC 1.4.1.27). Catalysed by glycine cleavage system P protein (glycine dehydrogenase): IMCC26134_00425; dihydrolipoyl dehydrogenase: IMCC26134_03360, IMCC26134_07630; glycine cleavage system T protein (aminomethyltransferase): IMCC26134_03270; glycine cleavage system H protein: IMCC26134_03275.
  Glycolate => Glyoxylate. Glycolate + Acceptor <=> Glyoxylate + Reduced acceptor (R00476, EC 1.1.99.14). Catalysed by glycolate dehydrogenase FAD-linked subunit: IMCC26134_10015.
  L-Glutamate => L-Glutamine. ATP + L-Glutamate + Ammonia <=> ADP + Orthophosphate + L-Glutamine (R00253, EC 6.3.1.2). Catalysed by glutamine synthetase: IMCC26134_04965.
  L-Glutamine + 2-Oxoglutarate => L-Glutamate. 2 L-Glutamate + 2 Oxidized ferredoxin <=> L-Glutamine + 2-Oxoglutarate + 2 Reduced ferredoxin + 2 H+ (R00021, EC 1.4.7.1). Catalysed by glutamate synthase (ferredoxin): IMCC26134_00205.
  Hydroxypyruvate <=> 2-Hydroxy-3-oxopropanoate (R01394, EC 5.3.1.22). Catalysed by hydroxypyruvate isomerase: IMCC26134_09685.
  Acetate => Acetyl-CoA. ATP + Acetate + CoA <=> AMP + Diphosphate + Acetyl-CoA (R00235, EC 6.2.1.1). Catalysed by acetyl-CoA synthetase: IMCC26134_05790.
  4-Hydroxy-2-oxoglutarate <=> Pyruvate + Glyoxylate (R00470, EC 4.1.3.42). Catalysed by 2-dehydro-3-deoxyphosphogluconate aldolase / (4S)-4-hydroxy-2-oxoglutarate aldolase: IMCC26134_01305.
  N-Formylderivatives => Formate. 10-Formyltetrahydrofolate + H2O <=> Formate + Tetrahydrofolate (R00944, EC 3.5.1.10). Catalysed by formyltetrahydrofolate deformylase: IMCC26134_11275.

## Compounds on the reference map, across all species
Oxygen; CO2; Ammonia; Pyruvate; Acetyl-CoA; L-Glutamate; 2-Oxoglutarate; Hydrogen peroxide; Acetate; Oxaloacetate; Glycine; Succinate; Glyoxylate; Formate; L-Glutamine; L-Serine; Succinyl-CoA; Propanoyl-CoA; Glycerone phosphate; Butanoyl-CoA; (S)-Malate; Citrate; Glycolate; Hydroxypyruvate; 3-Phospho-D-glycerate; Oxalate; D-Glycerate; Glycolaldehyde; Isocitrate; Oxalyl-CoA; Acetoacetyl-CoA; cis-Aconitate; meso-Tartaric acid; 2-Phospho-D-glycerate; (S)-Methylmalonyl-CoA; Formyl-CoA; Crotonoyl-CoA; Pentanoyl-CoA; (R,R)-Tartaric acid; Dihydroxyfumarate; 2-Phosphoglycolate; 4-Hydroxy-2-oxoglutarate; 2-Hydroxy-3-oxopropanoate; D-Ribulose 1,5-bisphosphate; (R)-Methylmalonyl-CoA; Ethylene glycol; Mesaconate; 3-Ethylmalate; 3-Oxalomalate; 3-Propylmalate; Formyl phosphate; 2-Hydroxy-3-oxoadipate; 2-Hydroxy-3-oxosuccinate; trans-2,3-Epoxysuccinate; (R)-3-Hydroxybutanoyl-CoA; L-threo-3-Methylaspartate; L-Malyl-CoA; L-erythro-3-Methylmalyl-CoA; 2-Methylfumaryl-CoA; N-Formylderivatives; (2S)-Ethylmalonyl-CoA; (2S)-Methylsuccinyl-CoA; (2R)-Ethylmalonyl-CoA; D-Ribulose 1-phosphate

## Modules complete in this genome
  Glycine cleavage system (M00621)

## Related pathways
  Glycolysis / Gluconeogenesis; Citrate cycle (TCA cycle); Pentose phosphate pathway; Ascorbate and aldarate metabolism; Purine metabolism; Alanine, aspartate and glutamate metabolism; Glycine, serine and threonine metabolism; Pyruvate metabolism; Carbon fixation by Calvin cycle; Vitamin B6 metabolism; Nitrogen metabolism
